S1SBMLmodel (MolecularBioinformatics/NAD-GSMM): Histidine degradation
Organism: Homo sapiens
4 reactions and 4 genes.

1. HISD L-Histidine --> Urocanate + Ammonia (HISD), EC 4.3.1.3
   L-Histidine → Ammonia + Urocanate  (unknownCompartment1)
   Genes: HAL

2. URCN Urocanate + H2O --> 4-Imidazolone-5-propanoate (URCN), EC 4.2.1.49
   H2O + Urocanate → 4-Imidazolone-5-propanoate  (unknownCompartment1)
   Genes: UROC1

3. IZPN 4-Imidazolone-5-propanoate + H2O --> N-Formimino-L-glutamate (IZPN), EC 3.5.2.7
   4-Imidazolone-5-propanoate + H2O → N-Formimino-L-glutamate + H  (unknownCompartment1)
   Genes: AMDHD1

4. GluForTx 5-Formiminotetrahydrofolate + L-Glutamate --> Tetrahydrofolate + N-Formimino-L-glutamate (GluForTx), EC 2.1.2.5
   N-Formimino-L-glutamate + H + Tetrahydrofolate ⇌ 5-Formiminotetrahydrofolate + L-Glutamate  (unknownCompartment1)
   Genes: FTCD